Anaplerotic Reactions in an organism or community that the file does not name
Subsystem of ModelinRefCondition_eig3p (SystemsBioinformatics/cbmpy), a genome-scale metabolic model of an organism or community that the file does not name. It holds 3 reactions.
The model file names no subsystems; reactions are grouped by the subsystem or pathway that their identifiers have in BiGG, VMH, KEGG or MetaCyc, so a group may be only a fragment of its pathway.

1. phosphoenolpyruvate carboxylase, EC 4.1.1.31
   CO2 + H2O + Phosphoenolpyruvate -> H+ + Phosphate + Oxaloacetate  (cytosol)

2. inorganic diphosphatase, EC 3.6.1.1
   H2O + Diphosphate -> H+ + 2 Phosphate  (cytosol)

3. malic enzyme (NAD), EC 1.1.1.38, 1.1.1.39
   NADP+ + L-Malate -> CO2 + NADPH + Pyruvate  (cytosol)